Anaplerotic Reactions in Bacillus thermoamylovorans 1A1
Subsystem of EMBL GEMs Bacillus thermoamylovorans 1A1, a genome-scale metabolic model of Bacillus thermoamylovorans 1A1. It holds 6 reactions and 6 genes.
The model file names no subsystems; reactions are grouped by the subsystem or pathway that their identifiers have in BiGG, VMH, KEGG or MetaCyc, so a group may be only a fragment of its pathway.

reaction | equation | compartment | EC | gene rule | PMID
ICL: Isocitrate lyase | Isocitrate -> Glyoxylate + Succinate | cytosol | 4.1.3.1 | WP_034767479.1 | -
MALS: Malate synthase | Acetyl-CoA + Glyoxylate + H2O -> Coenzyme A + H+ + L-Malate | cytosol | 2.3.3.9 | WP_034767475.1 | -
ME1: Malic enzyme (NAD) | L-Malate + Nicotinamide adenine dinucleotide -> CO2 + Nicotinamide adenine dinucleotide - reduced + Pyruvate | cytosol | 1.1.1.39 | WP_034771661.1 | -
ME2: Malic enzyme (NADP) | L-Malate + Nicotinamide adenine dinucleotide phosphate -> CO2 + Nicotinamide adenine dinucleotide phosphate - reduced + Pyruvate | cytosol | 1.1.1.40 | WP_034771661.1 | -
PPA: Inorganic diphosphatase | H2O + Diphosphate -> H+ + 2 Phosphate | cytosol | 3.6.1.1 | WP_034769229.1 or WP_034771670.1 | -
PPCK: Phosphoenolpyruvate carboxykinase | ATP + Oxaloacetate -> ADP + CO2 + Phosphoenolpyruvate | cytosol | 4.1.1.49 | WP_034771895.1 | -